One subsystem of SRR9220388.asm1 (Gibbons-Lab/2021_microbiome_course_data), a genome-scale metabolic model of an organism or community that the file does not name: 4 reactions and 1 gene.
The model file names no subsystems; reactions are grouped by the subsystem or pathway that their identifiers have in BiGG, VMH, KEGG or MetaCyc, so a group may be only a fragment of its pathway.

reaction | equation | compartment | EC | gene rule | PMID
Hydroxymethylglutaryl CoA reductase | CoA + R Mevalonate + 2 NADP+ <-> 2 H+ + Hydroxymethylglutaryl CoA + 2 NADPH | cytosol | 1.1.1.34 | - | -
Mevalonate kinase  atp | ATP + R Mevalonate -> R 5 Phosphomevalonate + ADP + H+ | cytosol | 2.7.1.36 | k141_2212_225 | -
Phosphomevalonate kinase | R 5 Phosphomevalonate + ATP -> R 5 Diphosphomevalonate + ADP | cytosol | 2.7.4.2 | - | -
Diphosphomevalonate decarboxylase | R 5 Diphosphomevalonate + ATP -> ADP + CO2 + Isopentenyl diphosphate + Phosphate | cytosol | 4.1.1.33 | - | -

Subsystem: Sterol Biosynthesis